AGORA 1.03 Sutterella parvirubra YIT 11816: Glyoxylate and dicarboxylate metabolism
Organism: Sutterella parvirubra YIT 11816
6 reactions and 10 genes.

reaction | equation | compartment | EC | gene rule | PMID
Formate Dehydrogenase | Formate + NAD+ => CO2 + NADH | cytosol | 1.2.1.2 | g.27712.CDS.1712 or g.27712.CDS.1070 or (g.27712.CDS.1394 or g.27712.CDS.770) or g.27712.CDS.1036 | -
Glycoaldehyde:CO2 ligase | CO2 + glycolaldehyde => H+ + 3-hydroxypyruvate | cytosol | - | g.27712.CDS.678 | -
Glyoxylate Oxidase | glyoxylate + H2O + NAD+ => 2 H+ + NADH + oxalate(2-) | cytosol | - | g.27712.CDS.1367 | -
Phosphoglycolate Phosphatase | 2-phosphonatoglycolate(3-) + H2O => glycolate + phosphate | cytosol | 3.1.3.18 | g.27712.CDS.38 or g.27712.CDS.665 | -
tartronate semialdehyde reductase | 2-Hydroxy-3-oxopropanoate + H+ + NADH <=> D-glycerate + NAD+ | cytosol | 1.1.1, 1.1.1.60 | g.27712.CDS.1554 or g.27712.CDS.1554 | -
tartronate semialdehyde reductase, NADP | 2-Hydroxy-3-oxopropanoate + H+ + NADPH => D-glycerate + NADP+ | cytosol | - | g.27712.CDS.1554 or g.27712.CDS.1554 | -

Genes: g.27712.CDS.1712, g.27712.CDS.1070, g.27712.CDS.1394, g.27712.CDS.770, g.27712.CDS.1036, g.27712.CDS.678, g.27712.CDS.1367, g.27712.CDS.38, g.27712.CDS.665, g.27712.CDS.1554